Carnitine shuttle (cytosolic) in Homo sapiens
Subsystem of blankName (saracardoso/Metabolic_Models), a genome-scale metabolic model of Homo sapiens. It holds 56 reactions and 3 genes.

1. MAR02591, EC 2.3.1.21
   CoA + O-acetylcarnitine => acetyl-CoA + L-carnitine  (cytosol)
   Genes: CPT1A or CPT1C or CPT1B
   Evidence: PMID 14598172, 2351134, 6361812, 8132483
   KEGG R02396; MetaNetX MNXR96926 Closed in the default model.

2. MAR00159, EC 2.3.1.21
   butyryl-CoA + L-carnitine <=> CoA + O-butanoylcarnitine  (cytosol)
   Genes: CPT1A or CPT1C or CPT1B
   Evidence: PMID 12133002, 4475632, 5810070

3. MAR02594, EC 2.3.1.21
   CoA + O-propanoylcarnitine <=> L-carnitine + propanoyl-CoA  (cytosol)
   Genes: CPT1A or CPT1C or CPT1B
   Evidence: PMID 12133002, 4475632, 5810070

4. MAR02599, EC 2.3.1.21
   CoA + malonyl-carnitin <=> L-carnitine + malonyl-CoA  (cytosol)
   Genes: CPT1A or CPT1C or CPT1B
   Evidence: PMID 1735445, 1988962, 2355017, 6361812, 7892212
   KEGG R01923; MetaNetX MNXR105343, MNXR107232

5. MAR02605, EC 2.3.1.21
   CoA + tridecanoylcarnitine <=> L-carnitine + tridecanoyl-CoA  (cytosol)
   Genes: CPT1A or CPT1C or CPT1B

6. MAR02611, EC 2.3.1.21
   (9E)-tetradecenoyl-CoA + L-carnitine <=> CoA + tetradecenoylcarnitine(5)  (cytosol)
   Genes: CPT1A or CPT1C or CPT1B

7. MAR02614, EC 2.3.1.21
   (7Z)-tetradecenoyl-CoA + L-carnitine <=> CoA + tetradecenoylcarnitine(7)  (cytosol)
   Genes: CPT1A or CPT1C or CPT1B

8. MAR02620, EC 2.3.1.21
   5-tetradecenoyl-CoA + L-carnitine <=> CoA + tetradecenoylcarnitine(9)  (cytosol)
   Genes: CPT1A or CPT1C or CPT1B

9. MAR02623, EC 2.3.1.21
   CoA + pentadecanoylcarnitine <=> L-carnitine + pentadecanoyl-CoA  (cytosol)
   Genes: CPT1A or CPT1C or CPT1B

10. MAR02633, EC 2.3.1.21
   7-hexadecenoyl-CoA + L-carnitine => CoA + hexadecenoylcarnitine(9)  (cytosol)
   Genes: CPT1A or CPT1C or CPT1B Closed in the default model.

11. MAR02636, EC 2.3.1.21
   CoA + palmitoleoyl-carnitine <=> L-carnitine + palmitoleoyl-CoA  (cytosol)
   Genes: CPT1A or CPT1C or CPT1B
   Evidence: PMID 1735445, 1988962, 2355017, 6361812, 7892212
   KEGG R01923; MetaNetX MNXR107232

12. MAR02642, EC 2.3.1.21
   CoA + heptadecanoylcarnitine <=> heptadecanoyl-CoA + L-carnitine  (cytosol)
   Genes: CPT1A or CPT1C or CPT1B

13. MAR02648, EC 2.3.1.21
   (10Z)-heptadecenoyl-CoA + L-carnitine <=> CoA + heptadecenoylcarnitine(7)  (cytosol)
   Genes: CPT1A or CPT1C or CPT1B

14. MAR02651, EC 2.3.1.21
   9-heptadecenoyl-CoA + L-carnitine <=> CoA + heptadecenoylcarnitine(8)  (cytosol)
   Genes: CPT1A or CPT1C or CPT1B

15. MAR02657, EC 2.3.1.21
   (13Z)-octadecenoyl-CoA + L-carnitine <=> CoA + octadecenoylcarnitine(5)  (cytosol)
   Genes: CPT1A or CPT1C or CPT1B

16. MAR02660, EC 2.3.1.21
   CoA + octadecenoylcarnitine(7) <=> cis-vaccenoyl-CoA + L-carnitine  (cytosol)
   Genes: CPT1A or CPT1C or CPT1B

17. MAR02663, EC 2.3.1.21
   CoA + L-oleoylcarnitine <=> L-carnitine + oleoyl-CoA  (cytosol)
   Genes: CPT1A or CPT1C or CPT1B
   Evidence: PMID 1735445, 1988962, 2355017, 6361812, 7892212

18. MAR02666, EC 2.3.1.21
   (9E)-octadecenoyl-CoA + L-carnitine => (9E)-octadecenoylcarnitine + CoA  (cytosol)
   Genes: CPT1A or CPT1C or CPT1B Closed in the default model.

19. MAR02669, EC 2.3.1.21
   (7Z)-octadecenoyl-CoA + L-carnitine <=> CoA + octadecenoylcarnitine(11)  (cytosol)
   Genes: CPT1A or CPT1C or CPT1B

20. MAR02672, EC 2.3.1.21
   (6Z,9Z)-octadecadienoyl-CoA + L-carnitine => (6Z,9Z)-octadecadienoylcarnitine + CoA  (cytosol)
   Genes: CPT1A or CPT1C or CPT1B Closed in the default model.

21. MAR02675, EC 2.3.1.21
   CoA + nonadecanoylcarnitine <=> L-carnitine + nonadecanoyl-CoA  (cytosol)
   Genes: CPT1A or CPT1C or CPT1B

22. MAR02678, EC 2.3.1.21
   CoA + eicosanoylcarnitine <=> eicosanoyl-CoA + L-carnitine  (cytosol)
   Genes: CPT1A or CPT1C or CPT1B

23. MAR02681, EC 2.3.1.21
   (13Z)-eicosenoyl-CoA + L-carnitine <=> CoA + eicosenoylcarnitine(7)  (cytosol)
   Genes: CPT1A or CPT1C or CPT1B

24. MAR02684, EC 2.3.1.21
   (11Z)-eicosenoyl-CoA + L-carnitine <=> CoA + eicosenoylcarnitine(9)  (cytosol)
   Genes: CPT1A or CPT1C or CPT1B

25. MAR02687, EC 2.3.1.21
   9-eicosenoyl-CoA + L-carnitine <=> CoA + eicosenoylcarnitine(11)  (cytosol)
   Genes: CPT1A or CPT1C or CPT1B

26. MAR02690, EC 2.3.1.21
   (8Z,11Z)-eicosadienoyl-CoA + L-carnitine <=> (8Z,11Z)-eicosadienoylcarnitine + CoA  (cytosol)
   Genes: CPT1A or CPT1C or CPT1B

27. MAR02693, EC 2.3.1.21
   (5Z,8Z,11Z)-eicosatrienoyl-CoA + L-carnitine <=> (5Z,8Z,11Z)-eicosatrienoylcarnitine + CoA  (cytosol)
   Genes: CPT1A or CPT1C or CPT1B

28. MAR02699, EC 2.3.1.21
   CoA + heneicosanoylcarnitine <=> heneicosanoyl-CoA + L-carnitine  (cytosol)
   Genes: CPT1A or CPT1C or CPT1B

29. MAR02702, EC 2.3.1.21
   CoA + docosanoylcarnitine <=> docosanoyl-CoA + L-carnitine  (cytosol)
   Genes: CPT1A or CPT1C or CPT1B

30. MAR02705, EC 2.3.1.21
   (13Z)-docosenoyl-CoA + L-carnitine <=> CoA + docosenoylcarnitine  (cytosol)
   Genes: CPT1A or CPT1C or CPT1B

31. MAR02708, EC 2.3.1.21
   (11Z)-docosenoyl-CoA + L-carnitine <=> CoA + docosenoylcarnitine(11)  (cytosol)
   Genes: CPT1A or CPT1C or CPT1B

32. MAR02711, EC 2.3.1.21
   CoA + octadecatrienoylcarnitine <=> L-carnitine + linolenoyl-CoA  (cytosol)
   Genes: CPT1A or CPT1C or CPT1B

33. MAR02714, EC 2.3.1.21
   (6Z,9Z,12Z,15Z)-octadecatetraenoyl-CoA + L-carnitine <=> (6Z,9Z,12Z,15Z)-octadecatetraenoylcarnitine + CoA  (cytosol)
   Genes: CPT1A or CPT1C or CPT1B

34. MAR02717, EC 2.3.1.21
   (8Z,11Z,14Z,17Z)-eicosatetraenoyl-CoA + L-carnitine <=> (8Z,11Z,14Z,17Z)-eicosatetraenoylcarnitine + CoA  (cytosol)
   Genes: CPT1A or CPT1C or CPT1B

35. MAR02720, EC 2.3.1.21
   (5Z,8Z,11Z,14Z,17Z)-eicosapentaenoyl-CoA + L-carnitine <=> (5Z,8Z,11Z,14Z,17Z)-eicosapentaenoylcarnitine + CoA  (cytosol)
   Genes: CPT1A or CPT1C or CPT1B

36. MAR02726, EC 2.3.1.21
   (7Z,10Z,13Z,16Z,19Z)-docosapentaenoyl-CoA + L-carnitine <=> (7Z,10Z,13Z,16Z,19Z)-docosapentaenoylcarnitine + CoA  (cytosol)
   Genes: CPT1A or CPT1C or CPT1B

37. MAR02730, EC 2.3.1.21
   (4Z,7Z,10Z,13Z,16Z,19Z)-docosahexaenoyl-CoA + L-carnitine <=> CoA + docosahexaenoylcarnitine  (cytosol)
   Genes: CPT1A or CPT1C or CPT1B

38. MAR02733, EC 2.3.1.21
   (11Z,14Z,17Z)-eicosatrienoyl-CoA + L-carnitine <=> (11Z,14Z,17Z)-eicosatrienoylcarnitine + CoA  (cytosol)
   Genes: CPT1A or CPT1C or CPT1B

39. MAR02736, EC 2.3.1.21
   13,16,19-docosatrienoyl-CoA + L-carnitine <=> 13,16,19-docosatrienoylcarnitine + CoA  (cytosol)
   Genes: CPT1A or CPT1C or CPT1B

40. MAR02739, EC 2.3.1.21
   10,13,16,19-docosatetraenoyl-CoA + L-carnitine <=> 10,13,16,19-docosatetraenoylcarnitine + CoA  (cytosol)
   Genes: CPT1A or CPT1C or CPT1B

41. MAR02742, EC 2.3.1.21
   CoA + linoleic-carnitine <=> L-carnitine + linoleoyl-CoA  (cytosol)
   Genes: CPT1A or CPT1C or CPT1B
   Evidence: PMID 1735445, 1988962, 2355017, 6361812, 7892212
   KEGG R01923; MetaNetX MNXR107232

42. MAR02746, EC 2.3.1.21
   CoA + gamma-linolenoylcarnitine <=> gamma-linolenoyl-CoA + L-carnitine  (cytosol)
   Genes: CPT1A or CPT1C or CPT1B

43. MAR02752, EC 2.3.1.21
   CoA + eicosatrienoylcarnitine <=> dihomo-gamma-linolenoyl-CoA + L-carnitine  (cytosol)
   Genes: CPT1A or CPT1C or CPT1B

44. MAR02755, EC 2.3.1.21
   arachidonyl-carnitine + CoA <=> arachidonyl-CoA + L-carnitine  (cytosol)
   Genes: CPT1A or CPT1C or CPT1B
   Evidence: PMID 1735445, 1988962, 2355017, 6361812, 7892212
   KEGG R01923; MetaNetX MNXR107232, MNXR96400

45. MAR02759, EC 2.3.1.21
   (7Z,10Z,13Z,16Z)-docosatetraenoyl-CoA + L-carnitine <=> CoA + ocosatetraenoylcarnitine  (cytosol)
   Genes: CPT1A or CPT1C or CPT1B

46. MAR02762, EC 2.3.1.21
   (4Z,7Z,10Z,13Z,16Z)-docosapentaenoyl-CoA + L-carnitine <=> (4Z,7Z,10Z,13Z,16Z)-docosapentaenoylcarnitine + CoA  (cytosol)
   Genes: CPT1A or CPT1C or CPT1B

47. MAR02768, EC 2.3.1.21
   (11Z,14Z)-eicosadienoyl-CoA + L-carnitine <=> CoA + eicosadienoylcarnitine  (cytosol)
   Genes: CPT1A or CPT1C or CPT1B

48. MAR02771, EC 2.3.1.21
   (13Z,16Z)-docosadienoyl-CoA + L-carnitine <=> (13Z,16Z)-docosadienoylcarnitine + CoA + H+  (cytosol)
   Genes: CPT1A or CPT1C or CPT1B

49. MAR02774, EC 2.3.1.21
   10,13,16-docosatrienoyl-CoA + L-carnitine <=> 10,13,16-docosatrienoylcarnitine + CoA  (cytosol)
   Genes: CPT1A or CPT1C or CPT1B

50. MAR02877, EC 2.3.1.21
   12,15,18,21-tetracosatetraenoyl-CoA + L-carnitine <=> 12,15,18,21-tetracosatetraenoylcarnitine + CoA  (cytosol)
   Genes: CPT1A or CPT1C or CPT1B

51. MAR03032, EC 2.3.1.21
   CoA + L-octanoylcarnitine <=> L-carnitine + octanoyl-CoA  (cytosol)
   Genes: CPT1A or CPT1C or CPT1B
   Evidence: PMID 1735445, 1988962, 2355017, 6361812, 7892212
   KEGG R03779

52. MAR03521
   4(R),8-dimethyl-nonanoyl-CoA + L-carnitine <=> 4,8-dimethylnonanoylcarnitine + CoA  (cytosol)
   MetaNetX MNXR96377

53. MAR02602, EC 2.3.1.21
   CoA + dodecanoylcarnitine => lauroyl-CoA + L-carnitine  (cytosol)
   Genes: CPT1A or CPT1C or CPT1B Closed in the default model.

54. MAR02608, EC 2.3.1.21
   CoA + tetradecanoylcarnitine => L-carnitine + myristoyl-CoA  (cytosol)
   Genes: CPT1A or CPT1C or CPT1B Closed in the default model.

55. MAR02626, EC 2.3.1.21
   CoA + L-palmitoylcarnitine => L-carnitine + palmitoyl-CoA  (cytosol)
   Genes: CPT1A or CPT1C or CPT1B
   Evidence: PMID 1735445, 1988962, 2355017, 6361812, 7892212, 14517221, 9691089, 11790793, 14711372, 11356169, 9344464
   KEGG R01923; MetaNetX MNXR107232, MNXR96384 Closed in the default model.

56. MAR02654, EC 2.3.1.21
   CoA + stearoylcarnitine => L-carnitine + stearoyl-CoA  (cytosol)
   Genes: CPT1A or CPT1C or CPT1B Closed in the default model.